iMK_draft04 (jdtibochab/sensitivityAnalysis): Pentose phosphate pathway
Organism: an organism or community that the file does not name
16 reactions and 27 genes.
The model file names no subsystems; reactions are grouped by the subsystem or pathway that their identifiers have in BiGG, VMH, KEGG or MetaCyc, so a group may be only a fragment of its pathway.

reaction | equation | compartment | EC | gene rule | PMID
G6PDH2r: Glucose 6-phosphate dehydrogenase | D-Glucose 6-phosphate + Nicotinamide adenine dinucleotide phosphate => 6-phospho-D-glucono-1,5-lactone + H+ + Nicotinamide adenine dinucleotide phosphate - reduced | cytosol | 1.1.1.363, 1.1.1.49 | CylT006443-RA or CylT018699-RA or CylT025917-RA or CylT028373-RA | -
PGL: 6-phosphogluconolactonase | 6-phospho-D-glucono-1,5-lactone + H2O => 6-Phospho-D-gluconate + H+ | cytosol | 3.1.1.31 | CylT019191-RA | -
GND: Phosphogluconate dehydrogenase | 6-Phospho-D-gluconate + Nicotinamide adenine dinucleotide phosphate => CO2 + D-Ribulose 5-phosphate + Nicotinamide adenine dinucleotide phosphate - reduced | cytosol | 1.1.1.351, 1.1.1.44 | CylT003427-RA or CylT011001-RA | -
RPE: Ribulose 5-phosphate 3-epimerase | D-Ribulose 5-phosphate <=> D-Xylulose 5-phosphate | cytosol | 5.1.3.1 | CylT013405-RA | -
TKT1: Transketolase | Alpha-D-Ribose 5-phosphate + D-Xylulose 5-phosphate <=> Glyceraldehyde 3-phosphate + Sedoheptulose 7-phosphate | cytosol | 2.2.1.1 | CylT005400-RA or CylT007064-RA or CylT007644-RA or CylT010909-RA or CylT013191-RA or CylT028432-RA | -
TALA: Transaldolase | D-Erythrose 4-phosphate + D-Fructose 6-phosphate <=> Glyceraldehyde 3-phosphate + Sedoheptulose 7-phosphate | cytosol | 2.2.1.2 | CylT012269-RA or CylT013928-RA or CylT026814-RA | -
TKT2: Transketolase | D-Erythrose 4-phosphate + D-Xylulose 5-phosphate <=> D-Fructose 6-phosphate + Glyceraldehyde 3-phosphate | cytosol | 2.2.1.1 | CylT005400-RA or CylT007064-RA or CylT007644-RA or CylT010909-RA or CylT013191-RA or CylT028432-RA | -
TALA_h: Transaldolase | D-Erythrose 4-phosphate + D-Fructose 6-phosphate <=> Glyceraldehyde 3-phosphate + Sedoheptulose 7-phosphate | chloroplast | 2.2.1.2 | CylT012269-RA or CylT013928-RA or CylT015488-RA or CylT026814-RA | -
PPM: Phosphopentomutase | Alpha-D-Ribose 1-phosphate <=> Alpha-D-Ribose 5-phosphate | cytosol | 5.4.2.-, 5.4.2.2, 5.4.2.7 | CylT008068-RA | -
PRPPS_EXP_2: Phosphoribosylpyrophosphate synthetase | ATP C10H12N5O13P3 + Alpha-D-Ribose 5-phosphate => 5-Phospho-alpha-D-ribose 1-diphosphate + AMP C10H12N5O7P + H+ | cytosol | 2.7.6.1 | CylT010251-RA | -
PRPPS: Phosphoribosylpyrophosphate synthetase | ATP C10H12N5O13P3 + Alpha-D-Ribose 5-phosphate => 5-Phospho-alpha-D-ribose 1-diphosphate + AMP C10H12N5O7P + H+ | cytosol | 2.7.6.1 | CylT004406-RA or CylT005062-RA or CylT007304-RA or CylT010251-RA or CylT018220-RA or CylT029402-RA | -
DRBK: Deoxyribokinase | ATP C10H12N5O13P3 + Deoxyribose => ADP C10H12N5O10P2 + H+ + 2-Deoxy-D-ribose 5-phosphate | cytosol | 2.7.1.15 | CylT019378-RA | -
PGLh: 6-phosphogluconolactonase | H2O + 6-phospho-D-glucono-1,5-lactone => 6-Phospho-D-gluconate + H+ | chloroplast | 3.1.1.31 | CylT027833-RA | -
PGDHh: 6-phosphogluconate dehydrogenase | 6-Phospho-D-gluconate + Nicotinamide adenine dinucleotide phosphate => CO2 + D-Ribulose 5-phosphate + Nicotinamide adenine dinucleotide phosphate - reduced | chloroplast | 1.1.1.351, 1.1.1.44 | CylT003427-RA or CylT011001-RA | -
RBK: Ribokinase | ATP C10H12N5O13P3 + D-Ribose => ADP C10H12N5O10P2 + Alpha-D-Ribose 5-phosphate + H+ | cytosol | 2.7.1.15 | CylT019378-RA | -
RPDPK: Ribose-phosphate diphosphokinase, chloroplast | ATP C10H12N5O13P3 + Alpha-D-Ribose 5-phosphate <=> AMP C10H12N5O7P + H+ + 5-Phospho-alpha-D-ribose 1-diphosphate | chloroplast | 2.7.6.1 | CylT004406-RA or CylT005062-RA or CylT007304-RA or CylT010251-RA or CylT018220-RA or CylT029402-RA | -

Genes: CylT006443-RA, CylT018699-RA, CylT025917-RA, CylT028373-RA, CylT003427-RA, CylT011001-RA, CylT012269-RA, CylT013928-RA, CylT015488-RA, CylT026814-RA, CylT008068-RA, CylT013405-RA, CylT005400-RA, CylT007064-RA, CylT007644-RA, CylT010909-RA, CylT013191-RA, CylT028432-RA, CylT019191-RA, CylT010251-RA, CylT019378-RA, CylT027833-RA, CylT004406-RA, CylT005062-RA, CylT007304-RA, CylT018220-RA, CylT029402-RA